847.8 (emmamglass/ProbioticsAndWomensHealth): Pantothenate and CoA biosynthesis
Organism: Oxalobacter formigenes
14 reactions and 15 genes.
The model file names no subsystems; reactions are grouped by the subsystem or pathway that their identifiers have in BiGG, VMH, KEGG or MetaCyc, so a group may be only a fragment of its pathway.
Gene identifiers with a prefix, such as ofo:BRW83_0782, appear to be sequence matches in KEGG and can belong to other species.

reaction | equation | compartment | EC | gene rule | PMID
CoA:apo-[acyl-carrier-protein] pantetheinephosphotransferase | apo-ACP + CoA <=> Adenosine 3-5-bisphosphate + ACP | cytosol | 2.7.8.-, 2.7.8.7 | ofo:BRW83_0782 or ahg:AHOG_18560 | -
Acetolactate Synthase | 2 Pyruvate + H+ => ALCTT + CO2 | cytosol | 2.2.1.6 | ofo:BRW83_2267 or ofo:BRW83_0530 or ofo:BRW83_2266 | -
2,3-Dihydroxy-3-Methylbutanoate:Nadp+ Oxidoreductase (Isomerizing) | NADPH + H+ + ALCTT <=> NADP + 2,3-Dihydroxy-isovalerate | cytosol | 1.1.1.86 | ofo:BRW83_2268 | -
2,3-Dihydroxy-3-methylbutanoate hydro-lyase | 2,3-Dihydroxy-isovalerate => H2O + 3-Methyl-2-oxobutanoate | cytosol | 4.2.1.9 | ofo:BRW83_0033 | -
3-CH3-2-OXOBUTANOATE-OH-CH3-XFER-RXN | 3-Methyl-2-oxobutanoate + 5-10-Methylenetetrahydrofolate + H2O <=> 2-Dehydropantoate + Tetrahydrofolate | cytosol | 2.1.2.11 | ofo:BRW83_0579 | -
(R)-Pantoate:NADP+ 2-oxidoreductase | NADP + Pantoate <=> NADPH + H+ + 2-Dehydropantoate | cytosol | 1.1.1.169 | ofo:BRW83_0219 or ofo:BRW83_2110 | -
ATP:pantothenate 4'-phosphotransferase | Pantetheine + ATP <=> Phosphopantetheine + ADP + H+ | cytosol | 2.7.1.33, 2.7.1.34 | ofo:BRW83_0254 | -
Pantetheine-Phosphate Adenylyltransferase | ATP + Phosphopantetheine => PPi + Dephospho-CoA | cytosol | 2.7.7.3 | ofo:BRW83_0005 | -
Dephospho-Coa Kinase | Dephospho-CoA + ATP => ADP + CoA + H+ | cytosol | 2.7.1.24 | ofo:BRW83_0298 or ntt:TAO_1727 | -
ATP:pantothenate 4'-phosphotransferase | N-Pantothenoylcysteine + ATP <=> ADP + H+ + (R)-4'-Phosphopantothenoyl-L-cysteine | cytosol | 2.7.1.33 | ofo:BRW83_0254 | -
N-[(R)-4'-Phosphopantothenoyl]-L-cysteine carboxy-lyase | (R)-4'-Phosphopantothenoyl-L-cysteine + H+ => Phosphopantetheine + CO2 | cytosol | 4.1.1.36 | ofo:BRW83_2243 | -
ATP:pantothenate 4-phosphotransferase | PAN [extracellular] + H2O [cytosol] + ATP [cytosol] => ADP [cytosol] + Phosphate [cytosol] + H+ [cytosol] + PAN [cytosol] | several | - | - | -
ATP:pantothenate 4'-phosphotransferase | ATP + PAN <=> ADP + H+ + 4-phosphopantothenate | cytosol | 2.7.1.33 | ofo:BRW83_0254 | -
(R)-4'-Phosphopantothenate:L-Cysteine Ligase | 4-phosphopantothenate + CTP + L-Cysteine => CMP + PPi + 2 H+ + (R)-4'-Phosphopantothenoyl-L-cysteine | cytosol | 6.3.2.5 | ofo:BRW83_2243 | -

Genes: ofo:BRW83_0782, ahg:AHOG_18560, ofo:BRW83_0579, ofo:BRW83_2243, ofo:BRW83_0298, ntt:TAO_1727, ofo:BRW83_2267, ofo:BRW83_0530, ofo:BRW83_2266, ofo:BRW83_0005, ofo:BRW83_0033, ofo:BRW83_0254, ofo:BRW83_0219, ofo:BRW83_2110, ofo:BRW83_2268